One subsystem of Linum_usitatissimum_SEED_model (dengxiao01/model_contorl), a genome-scale metabolic model of Linum usitatissimum: 25 reactions and 39 genes.
The model file names no subsystems; reactions are grouped by the subsystem or pathway that their identifiers have in BiGG, VMH, KEGG or MetaCyc, so a group may be only a fragment of its pathway.

1. Acetyl-CoA:carbon-dioxide ligase (ADP-forming), EC 6.4.1.2
   ATP + Acetyl-CoA + H2CO3 ⇌ ADP + Phosphate + H+ + Malonyl-CoA  (cytosol_0)
   Genes: (Lus10024748 or Lus10006934) or (Lus10024748 or Lus10006934) or (Lus10024748 or Lus10006934)

2. Acetyl-CoA:carbon-dioxide ligase (ADP-forming), EC 6.4.1.2
   ATP + Acetyl-CoA + H2CO3 ⇌ ADP + Phosphate + H+ + Malonyl-CoA  (stroma_0)
   Genes: (Lus10024748 or Lus10006934) or (Lus10024748 or Lus10006934) or (Lus10024748 or Lus10006934)

3. Malonyl CoA acyl carrier protein S malonyltransferase d0, EC 2.3.1.39, 2.3.1.85, 2.3.1.86
   H+ + Malonyl-CoA + ACP ⇌ CoA + Malonyl-acyl-carrierprotein-  (stroma_0)
   Genes: Lus10042255 or Lus10026397

4. Octanoyl acyl carrier protein malonyl acyl carrier protein C acyltransferase decarboxylating d0, EC 2.3.1.179, 2.3.1.180, 2.3.1.41
   Octanoyl-ACP + Malonyl-acyl-carrierprotein- → CO2 + 3-oxodecanoyl-acp + ACP  (stroma_0)
   Genes: Lus10004935 or Lus10003195 or Lus10001814 or Lus10025390 or Lus10040883

5. (3R)-3-Hydroxydecanoyl-[acyl-carrier-protein]:NADP+ oxidoreductase, EC 1.1.1.100, 2.3.1.85, 2.3.1.86
   NADPH + H+ + 3-oxodecanoyl-acp → NADP + (R)-3-Hydroxydecanoyl-[acyl-carrier protein]  (stroma_0)
   Genes: Lus10036980

6. dodecanoyl acyl carrier protein malonyl acyl carrier protein C acyltransferase decarboxylating d0, EC 2.3.1.179, 2.3.1.180, 2.3.1.41
   Dodecanoyl-ACP + Malonyl-acyl-carrierprotein- → CO2 + 3-oxotetradecanoyl-acp + ACP  (stroma_0)
   Genes: Lus10004935 or Lus10003195 or Lus10001814 or Lus10025390 or Lus10040883

7. 3R 3 Hydroxytetradecanoyl acyl carrier protein NADP plus oxidoreductase d0, EC 1.1.1.100, 2.3.1.85, 2.3.1.86
   NADP + HMA ⇌ NADPH + 3-oxotetradecanoyl-acp  (stroma_0)
   Genes: Lus10036980

8. butyryl acyl carrier protein malonyl acyl carrier protein C acyltransferase decarboxylating d0, EC 2.3.1.179, 2.3.1.180, 2.3.1.41
   Butyryl-ACP + Malonyl-acyl-carrierprotein- → CO2 + 3-Oxohexanoyl-[acp] + ACP  (stroma_0)
   Genes: Lus10004935 or Lus10003195 or Lus10001814 or Lus10025390 or Lus10040883

9. (3R)-3-Hydroxyhexanoyl-[acyl-carrier-protein]:NADP+ oxidoreductase, EC 1.1.1.100, 2.3.1.85, 2.3.1.86
   NADP + D-3-Hydroxyhexanoyl-[acp] ⇌ NADPH + 3-Oxohexanoyl-[acp]  (stroma_0)
   Genes: Lus10036980

10. Decanoyl acyl carrier protein malonyl acyl carrier protein C acyltransferase decarboxylating d0, EC 2.3.1.179, 2.3.1.180, 2.3.1.41
   Decanoyl-ACP + Malonyl-acyl-carrierprotein- → CO2 + 3-oxododecanoyl-acp + ACP  (stroma_0)
   Genes: Lus10004935 or Lus10003195 or Lus10001814 or Lus10025390 or Lus10040883

11. (3R)-3-Hydroxydodecanoyl-[acyl-carrier-protein]:NADP+ oxidoreductase, EC 1.1.1.100, 2.3.1.85, 2.3.1.86
   NADP + D-3-Hydroxydodecanoyl-[acp] ⇌ NADPH + 3-oxododecanoyl-acp  (stroma_0)
   Genes: Lus10036980

12. hexanoyl acyl carrier protein malonyl acyl carrier protein C acyltransferase decarboxylating d0, EC 2.3.1.179, 2.3.1.180, 2.3.1.41
   H+ + Hexanoyl-ACP + Malonyl-acyl-carrierprotein- → CO2 + 3-oxooctanoyl-acp + ACP  (stroma_0)
   Genes: Lus10004935 or Lus10003195 or Lus10001814 or Lus10025390 or Lus10040883

13. FabH_d0, EC 2.3.1.180
   Acetyl-CoA + Malonyl-acyl-carrierprotein- → CoA + CO2 + Acetoacetyl-ACP  (stroma_0)
   Genes: Lus10024608 or Lus10032246 or Lus10028925 or Lus10004342

14. Palmitate:CoA ligase (AMP-forming), EC 6.2.1.3
   ATP + CoA + Palmitate → PPi + AMP + H+ + Palmitoyl-CoA  (stroma_0)
   Genes: Lus10025657 or Lus10002414 or Lus10032840 or Lus10029918 or Lus10012307 or Lus10042707 or Lus10002454 or Lus10004483 or Lus10029669 or Lus10021021 or Lus10010530 or Lus10018178 or Lus10023832 or Lus10001830 or Lus10023089 or Lus10016083 or Lus10032380

15. Palmitate:CoA ligase (AMP-forming), EC 6.2.1.3
   ATP + CoA + Palmitate → PPi + AMP + H+ + Palmitoyl-CoA  (endoplasmic_Reticulum_0)
   Genes: Lus10025657 or Lus10002414 or Lus10032840 or Lus10029918 or Lus10012307 or Lus10042707 or Lus10002454 or Lus10004483 or Lus10029669 or Lus10021021 or Lus10010530 or Lus10018178 or Lus10023832 or Lus10001830 or Lus10023089 or Lus10016083 or Lus10032380

16. Palmitate:CoA ligase (AMP-forming), EC 6.2.1.3
   ATP + CoA + Palmitate → PPi + AMP + H+ + Palmitoyl-CoA  (peroxisome_0)
   Genes: Lus10025657 or Lus10002414 or Lus10032840 or Lus10029918 or Lus10012307 or Lus10042707 or Lus10002454 or Lus10004483 or Lus10029669 or Lus10021021 or Lus10010530 or Lus10018178 or Lus10023832 or Lus10001830 or Lus10023089 or Lus10016083 or Lus10032380

17. Octanoyl acyl carrier protein malonyl CoA C acyltransferasedecarboxylating oxoacyl and enoyl reducing d0, EC 1.3.1.9, 2.3.1.86
   NADH + H+ + (2E)-Octenoyl-[acp] → NAD + Octanoyl-ACP  (stroma_0)
   Genes: Lus10016274 or Lus10021040 or Lus10004186 or Lus10012019

18. (3R)-3-Hydroxybutanoyl-[acyl-carrier-protein] hydro-lyase, EC 2.3.1.85, 2.3.1.86, 4.2.1.58
   D-3-Hydroxyhexanoyl-[acp] ⇌ H2O + (2E)-Hexenoyl-[acp]  (stroma_0)
   Genes: Lus10020419 or Lus10015830

19. Hexanoyl acyl carrier protein malonyl CoA C acyltransferasedecarboxylating oxoacyl and enoyl reducing d0, EC 1.3.1.9, 2.3.1.86
   NADH + H+ + (2E)-Hexenoyl-[acp] → NAD + Hexanoyl-ACP  (stroma_0)
   Genes: Lus10016274 or Lus10021040 or Lus10004186 or Lus10012019

20. (3R)-3-Hydroxybutanoyl-[acyl-carrier-protein] hydro-lyase, EC 2.3.1.85, 2.3.1.86, 4.2.1.58
   D-3-Hydroxydodecanoyl-[acp] ⇌ H2O + (2E)-Dodecenoyl-[acp]  (stroma_0)
   Genes: Lus10020419 or Lus10015830

21. Dodecanoyl acyl carrier protein malonyl CoA C acyltransferasedecarboxylating oxoacyl and enoyl reducing d0, EC 1.3.1.9, 2.3.1.86
   NADH + 2 H+ + (2E)-Dodecenoyl-[acp] → NAD + Dodecanoyl-ACP  (stroma_0)
   Genes: Lus10016274 or Lus10021040 or Lus10004186 or Lus10012019

22. Dodecanoyl-[acyl-carrier-protein] hydrolase, EC 3.1.2.14, 3.1.2.21
   H2O + Dodecanoyl-ACP → H+ + ddca + ACP  (stroma_0)
   Genes: unknown gene

23. (3R)-3-Hydroxypalmitoyl-[acyl-carrier-protein] hydro-lyase, EC 2.3.1.85, 2.3.1.86, 4.2.1.59
   HMA ⇌ H2O + (2E)-Tetradecenoyl-[acp]  (stroma_0)
   Genes: Lus10020419 or Lus10015830

24. rxn07579, EC 1.3.1.-, 1.3.1.9
   NADH + H+ + (2E)-Octadecenoyl-[acp] → NAD + Stearoyl-[acyl-carrier protein]  (stroma_0)
   Genes: Lus10016274 or Lus10021040 or Lus10004186 or Lus10012019

25. rxn11700, EC 3.1.2.14
   H2O + Stearoyl-[acyl-carrier protein] → H+ + ocdca + ACP  (stroma_0)
   Genes: Lus10033072 or Lus10017751

Genes: Lus10024748, Lus10006934, Lus10025657, Lus10002414, Lus10032840, Lus10029918, Lus10012307, Lus10042707, Lus10002454, Lus10004483, Lus10029669, Lus10021021, Lus10010530, Lus10018178, Lus10023832, Lus10001830, Lus10023089, Lus10016083, Lus10032380, Lus10016274, Lus10021040, Lus10004186, Lus10012019, Lus10020419, Lus10015830, Lus10036980, Lus10004935, Lus10003195, Lus10001814, Lus10025390, Lus10040883, Lus10042255, Lus10026397, Lus10024608, Lus10032246, Lus10028925, Lus10004342, Lus10033072, Lus10017751

Subsystem: Fatty acid biosynthesis